One subsystem of Gut microbiome atlas model msp_0196, a genome-scale metabolic model of Alistipes shahii (metagenomic species pangenome msp_0196): 14 reactions.
The model file names no subsystems; reactions are grouped by the subsystem or pathway that their identifiers have in BiGG, VMH, KEGG or MetaCyc, so a group may be only a fragment of its pathway.

- NADH + CO2 + 2-Oxobutyrate <-> NAD + D-erythro-3-Methylmalate in the cytosol. rxn00735 (EC 1.1.1.85), no gene assigned.
- H2O + Citraconate <-> D-erythro-3-Methylmalate in the cytosol. rxn02751, no gene assigned.
- Pyruvate + L-Valine <-> L-Alanine + 3-Methyl-2-oxobutanoate in the cytosol. L-Valine:pyruvate aminotransferase (EC 2.6.1.66), no gene assigned.
- H2O + Acetyl-CoA + 3-Methyl-2-oxobutanoate -> CoA + H+ + 2-Isopropylmalate in the cytosol. 3-Carboxy-3-hydroxy-4-methylpentanoate 3-methyl-2-oxobutanoate-lyase (EC 2.3.3.13, 4.1.3.12), no gene assigned.
- 2-Isopropylmalate <-> H2O + 2-Isopropylmaleate in the cytosol. 2-Isopropylmalate hydro-lyase (EC 4.2.1.33), no gene assigned.
- 3-Isopropylmalate <-> H2O + 2-Isopropylmaleate in the cytosol. 3-Isopropylmalate hydro-lyase (EC 4.2.1.33), no gene assigned.
- NAD + 3-Isopropylmalate <-> NADH + H+ + 2-isopropyl-3-oxosuccinate in the cytosol. 3-Isopropylmalate:NAD+ oxidoreductase (EC 1.1.1.85), no gene assigned.
- NADPH + H+ + 2-Oxo-3-hydroxyisovalerate -> NADP + 2,3-Dihydroxy-isovalerate in the cytosol. (R)-2,3-Dihydroxy-3-methylbutanoate:NADP+ oxidoreductase (EC 1.1.1.86), no gene assigned.
- H2O + Pyruvate + Acetyl-CoA -> CoA + H+ + D-Citramalate in the cytosol. rxn05109 (EC 2.3.3.-, 2.3.1.182), no gene assigned.
- D-Citramalate <-> H2O + Citraconate in the cytosol. (R)-2-Methylmalate hydro-lyase (EC 4.2.1.35), no gene assigned.
- Pyruvate + H+ + 2-Oxobutyrate -> CO2 + 2-Aceto-2-hydroxybutanoate in the cytosol. 2-aceto-2-hydroxybutanoate synthase (EC 4.1.3.18), no gene assigned.
- 2-Aceto-2-hydroxybutanoate <-> (R)-3-Hydroxy-3-methyl-2-oxopentanoate in the cytosol. (S)-2-Aceto-2-hydroxybutanoate:NADP+ oxidoreductase (isomerizing) (EC 1.1.1.86, 5.4.99.3), no gene assigned.
- NADPH + H+ + (R)-3-Hydroxy-3-methyl-2-oxopentanoate -> NADP + 2,3-Dihydroxy-3-methylvalerate in the cytosol. (R)-2,3-Dihydroxy-3-methylpentanoate:NADP+ oxidoreductase (EC 1.1.1.86), no gene assigned.
- 2,3-Dihydroxy-3-methylvalerate -> H2O + 3MOP in the cytosol. (R)-2,3-Dihydroxy-3-methylpentanoate hydro-lyase (EC 4.2.1.9), no gene assigned.

Subsystem: Valine, leucine and isoleucine biosynthesis